A KEGG organism pathway
Organism: Dehalococcoides mccartyi GT (Prokaryotes > Bacteria > Chloroflexota > Dehalococcoides)
The steps and any description are KEGG's general ones. This genome's genes are matched to them by orthology.

Reaction sequence 1 (genes listed for only part of it):
1) GTP => Formamidopyrimidine nucleoside triphosphate. GTP + H2O <=> Formamidopyrimidine nucleoside triphosphate (R00428, EC 3.5.4.16). Catalysed by GTP cyclohydrolase IA: DehalGT_0945.
2) Formamidopyrimidine nucleoside triphosphate => 2,5-Diaminopyrimidine nucleoside triphosphate. Formamidopyrimidine nucleoside triphosphate + H2O <=> 2,5-Diaminopyrimidine nucleoside triphosphate + Formate (R05046, EC 3.5.4.16). Catalysed by GTP cyclohydrolase IA: DehalGT_0945.
3) 2,5-Diaminopyrimidine nucleoside triphosphate <=> 2,5-Diamino-6-(5'-triphosphoryl-3',4'-trihydroxy-2'-oxopentyl)-amino-4-oxopyrimidine (R05048, EC 3.5.4.16). Catalysed by GTP cyclohydrolase IA: DehalGT_0945.
4) 2,5-Diamino-6-(5'-triphosphoryl-3',4'-trihydroxy-2'-oxopentyl)-amino-4-oxopyrimidine => 7,8-Dihydroneopterin 3'-triphosphate. 7,8-Dihydroneopterin 3'-triphosphate + H2O <=> 2,5-Diamino-6-(5'-triphosphoryl-3',4'-trihydroxy-2'-oxopentyl)-amino-4-oxopyrimidine (R04639, EC 3.5.4.16). Catalysed by GTP cyclohydrolase IA: DehalGT_0945.
5) 7,8-Dihydroneopterin 3'-triphosphate => 6-Pyruvoyltetrahydropterin. 7,8-Dihydroneopterin 3'-triphosphate <=> 6-Pyruvoyltetrahydropterin + Triphosphate (R04286, EC 4.2.3.12). Catalysed by 6-pyruvoyltetrahydropterin/6-carboxytetrahydropterin synthase: DehalGT_1399.
6) 6-Pyruvoyltetrahydropterin => Tetrahydrobiopterin. Reaction R08208. No gene is listed for this step.

Further reactions:
6-(Hydroxymethyl)-7,8-dihydropterin => 6-Hydroxymethyl-7,8-dihydropterin diphosphate. ATP + 6-(Hydroxymethyl)-7,8-dihydropterin <=> AMP + 6-Hydroxymethyl-7,8-dihydropterin diphosphate (R03503, EC 2.7.6.3). Catalysed by 2-amino-4-hydroxy-6-hydroxymethyldihydropteridine diphosphokinase: DehalGT_1398.
6-(Hydroxymethyl)-7,8-dihydropterin => Dihydropteroate. 6-(Hydroxymethyl)-7,8-dihydropterin + 4-Aminobenzoate <=> Dihydropteroate + H2O (R03066, EC 2.5.1.15). Catalysed by dihydropteroate synthase: DehalGT_1397.
6-Hydroxymethyl-7,8-dihydropterin diphosphate => Dihydropteroate. 6-Hydroxymethyl-7,8-dihydropterin diphosphate + 4-Aminobenzoate <=> Diphosphate + Dihydropteroate (R03067, EC 2.5.1.15). Catalysed by dihydropteroate synthase: DehalGT_1397.
Dihydropteroate => Dihydrofolate. ATP + Dihydropteroate + L-Glutamate <=> ADP + Orthophosphate + Dihydrofolate (R02237, EC 6.3.2.12, 6.3.2.17). Catalysed by dihydrofolate synthase / folylpolyglutamate synthase: DehalGT_0015.
GTP => 2,5-Diamino-6-(5-phospho-D-ribosylamino)pyrimidin-4(3H)-one. GTP + 4 H2O <=> Formate + 2,5-Diamino-6-(5-phospho-D-ribosylamino)pyrimidin-4(3H)-one + 2 Orthophosphate (R00425, EC 3.5.4.25). Catalysed by 3,4-dihydroxy 2-butanone 4-phosphate synthase / GTP cyclohydrolase II: DehalGT_0930.
7,8-Dihydroneopterin 3'-triphosphate => 6-Carboxy-5,6,7,8-tetrahydropterin. 7,8-Dihydroneopterin 3'-triphosphate + H2O <=> 6-Carboxy-5,6,7,8-tetrahydropterin + Acetaldehyde + Triphosphate (R09959, EC 4.1.2.50). Catalysed by 6-pyruvoyltetrahydropterin/6-carboxytetrahydropterin synthase: DehalGT_1399.
Tetrahydrofolate <=> THF-L-glutamate. ATP + Tetrahydrofolate + L-Glutamate <=> ADP + Orthophosphate + THF-L-glutamate (R00942, EC 6.3.2.17). Catalysed by dihydrofolate synthase / folylpolyglutamate synthase: DehalGT_0015.
Molybdoenzyme molybdenum cofactor => Guanylyl molybdenum cofactor. Molybdoenzyme molybdenum cofactor + GTP <=> Guanylyl molybdenum cofactor + Diphosphate (R11581, EC 2.7.7.77). Catalysed by molybdenum cofactor guanylyltransferase: DehalGT_0130.
THF-polyglutamate <=> THF-polyglutamate. ATP + THF-polyglutamate(n) + L-Glutamate <=> ADP + Orthophosphate + THF-polyglutamate(n+1) (R04241, EC 6.3.2.17). Catalysed by dihydrofolate synthase / folylpolyglutamate synthase: DehalGT_0015.

The pathway described above: Folate biosynthesis - Dehalococcoides mccartyi GT
KEGG pathway deg00790
Class: Metabolism > Metabolism of cofactors and vitamins
